One subsystem of Path2Models BMID000000141509, a genome-scale metabolic model of Clostridium thermocellum (strain ATCC 27405 / DSM 1237): 10 reactions and 16 genes.
The model assigns no subsystems; reactions are grouped by the KEGG pathway of their KEGG reaction, so a group may be only a fragment of its pathway. Arrows are two-way because the pipeline did not curate directions.

- (R)-methylmalonyl-CoA(5-) <-> (S)-methylmalonyl-CoA(5-) in the intracellular. Methylmalonyl-CoA epimerase (EC 5.1.99.1), encoded by CTHE_RS11575 [Cthe_2225].
- methylglyoxal + phosphate <-> glycerone phosphate in the intracellular. glycerone-phosphate phosphate-lyase (methylglyoxal-forming) (EC 4.2.3.3), encoded by CTHE_RS00490 [Cthe_0095] or MetaCyc_GIW8_95_MONOMER.
- H(+) + ATP + propionate <-> diphosphate(3-) + propanoyl-AMP(1-) in the intracellular. ATP:propanoate adenylyltransferase (EC 2.8.3.1, 6.2.1.1, 6.2.1.17), encoded by CTHE_RS02860 [Cthe_0551].
- H(+) + AMP + propionyl-CoA(4-) <-> CoA + propanoyl-AMP(1-) in the intracellular. Propionyladenylate:CoA propionyltransferase (EC 6.2.1.1, 6.2.1.17), encoded by CTHE_RS02860 [Cthe_0551].
- ATP + propionate <-> propanoyl phosphate + ADP in the intracellular. ATP:propanoate phosphotransferase (EC 2.7.2.1, 2.7.2.15), encoded by CTHE_RS05320 [Cthe_1028].
- CoA + propanoyl phosphate <-> propionyl-CoA(4-) + phosphate in the intracellular. propanoyl-CoA:phosphate propanoyltransferase (EC 2.3.1.8, 2.3.1.n10), encoded by pta [Cthe_1029].
- formate + propionyl-CoA(4-) <-> CoA + 2-oxobutanoate in the intracellular. propanoyl-CoA:formate C-propanoyltransferase (EC 2.3.1.54), encoded by pflB [Cthe_0505].
- 2 H(+) + CO(2) + 2 reduced ferredoxin + propionyl-CoA(4-) <-> CoA + 2-oxobutanoate + 2 oxidized ferredoxin in the intracellular. 2-oxobutanoate:ferredoxin 2-oxidoreductase (CoA-propanoylating) (EC 1.2.7.1, 1.2.7.2), encoded by CTHE_RS12460 [Cthe_2390] or CTHE_RS12465 [Cthe_2391] or porA [Cthe_2392] or CTHE_RS12475 [Cthe_2393] or CTHE_RS14565 [Cthe_2794] or CTHE_RS14570 [Cthe_2795] or CTHE_RS14575 [Cthe_2796].
- H(+) + NADH(2-) + 2-oxobutanoate <-> 2-hydroxybutyrate + NAD(+) in the intracellular. 2-Hydroxybutyrate:NAD+ oxidoreductase (EC 1.1.1.27), encoded by CTHE_RS05465 [Cthe_1053].
- H(+) + NADH(2-) + propanal <-> propan-1-ol + NAD(+) in the intracellular. Propane-1,3-diol:NAD+ 1-oxidoreductase (EC 1.1.1.1, 1.1.1.202), encoded by MetaCyc_GIW8_440_MONOMER.

Genes: CTHE_RS11575, CTHE_RS00490, MetaCyc_GIW8_95_MONOMER, pta, pflB, CTHE_RS02860, CTHE_RS05320, CTHE_RS12460, CTHE_RS12465, porA, CTHE_RS12475, CTHE_RS14565, CTHE_RS14570, CTHE_RS14575, CTHE_RS05465, MetaCyc_GIW8_440_MONOMER

Subsystem: Propanoate metabolism